One subsystem of Corynebacterium_ureicelerivorans (opencobra/cobratoolbox), a genome-scale metabolic model of Corynebacterium ureicelerivorans: 3 reactions and 4 genes.

reaction | equation | compartment | EC | gene rule | PMID
cytochrome-c oxidase (2 protons) | 2 Ferrocytochrome C + 2 H+ + 0.5 O2 -> 2 Ferricytochrome c + H2O | cytosol | - | g.244935.CDS.1163 or g.244935.CDS.1870 or g.244935.CDS.1621 | -
cytochrome-c oxidase (H+/e- = 2) | 2 Ferrocytochrome C [cytosol] + 6 H+ [cytosol] + 0.5 O2 [cytosol] -> 2 Ferricytochrome c [cytosol] + H2O [cytosol] + 4 H+ [extracellular space] | several | 1.9.3.1 | unknown gene and g.244935.CDS.1621 and g.244935.CDS.1163 and g.244935.CDS.1870 | -
Inorganic Diphosphatase | H2O + Diphosphate -> H+ + 2 phosphate | cytosol | 3.6.1.1 | g.244935.CDS.1119 | -

Subsystem: Oxidative phosphorylation